# Purine metabolism - Streptomyces sp. Mg1
KEGG pathway strm00230
Organism: Streptomyces sp. Mg1 (Prokaryotes > Bacteria > Actinomycetota > Streptomyces)
The steps and any description are KEGG's general ones. This genome's genes are matched to them by orthology.
Class: Metabolism > Nucleotide metabolism

[De novo purine biosynthesis, PRPP + glutamine => IMP (module M00048, complete in this genome)]
1) 5-Phospho-alpha-D-ribose 1-diphosphate + L-Glutamine => 5-Phosphoribosylamine. 5-Phosphoribosylamine + Diphosphate + L-Glutamate <=> L-Glutamine + 5-Phospho-alpha-D-ribose 1-diphosphate + H2O (R01072, EC 2.4.2.14). Catalysed by amidophosphoribosyltransferase: M444_16965.
2) 5-Phosphoribosylamine => 5'-Phosphoribosylglycinamide. ATP + 5-Phosphoribosylamine + Glycine <=> ADP + Orthophosphate + 5'-Phosphoribosylglycinamide (R04144, EC 6.3.4.13). Catalysed by phosphoribosylamine---glycine ligase: M444_17055.
3) 5'-Phosphoribosylglycinamide => 5'-Phosphoribosyl-N-formylglycinamide. 10-Formyltetrahydrofolate + 5'-Phosphoribosylglycinamide <=> Tetrahydrofolate + 5'-Phosphoribosyl-N-formylglycinamide (R04325, EC 2.1.2.2). Catalysed by phosphoribosylglycinamide formyltransferase 1: M444_21235.
4) 5'-Phosphoribosyl-N-formylglycinamide => 2-(Formamido)-N1-(5'-phosphoribosyl)acetamidine. ATP + 5'-Phosphoribosyl-N-formylglycinamide + L-Glutamine + H2O <=> ADP + Orthophosphate + 2-(Formamido)-N1-(5'-phosphoribosyl)acetamidine + L-Glutamate (R04463, EC 6.3.5.3). Catalysed by phosphoribosylformylglycinamidine synthase subunit PurS: M444_16995; phosphoribosylformylglycinamidine synthase subunit PurQ / glutaminase: M444_16990; phosphoribosylformylglycinamidine synthase subunit PurL: M444_16985.
5) 2-(Formamido)-N1-(5'-phosphoribosyl)acetamidine => Aminoimidazole ribotide. ATP + 2-(Formamido)-N1-(5'-phosphoribosyl)acetamidine <=> ADP + Orthophosphate + Aminoimidazole ribotide (R04208, EC 6.3.3.1). Catalysed by phosphoribosylformylglycinamidine cyclo-ligase: M444_16960.
6) Aminoimidazole ribotide => 5-Carboxyamino-1-(5-phospho-D-ribosyl)imidazole. ATP + Aminoimidazole ribotide + HCO3- <=> ADP + Orthophosphate + 5-Carboxyamino-1-(5-phospho-D-ribosyl)imidazole (R07404, EC 6.3.4.18). Catalysed by 5-(carboxyamino)imidazole ribonucleotide synthase: M444_14400.
7) 5-Carboxyamino-1-(5-phospho-D-ribosyl)imidazole <=> 1-(5-Phospho-D-ribosyl)-5-amino-4-imidazolecarboxylate (R07405, EC 5.4.99.18). Catalysed by 5-(carboxyamino)imidazole ribonucleotide mutase: M444_14395.
8) 1-(5-Phospho-D-ribosyl)-5-amino-4-imidazolecarboxylate <=> 1-(5'-Phosphoribosyl)-5-amino-4-(N-succinocarboxamide)-imidazole. ATP + 1-(5-Phospho-D-ribosyl)-5-amino-4-imidazolecarboxylate + L-Aspartate <=> ADP + Orthophosphate + 1-(5'-Phosphoribosyl)-5-amino-4-(N-succinocarboxamide)-imidazole (R04591, EC 6.3.2.6). Catalysed by phosphoribosylaminoimidazole-succinocarboxamide synthase: M444_17040.
9) 1-(5'-Phosphoribosyl)-5-amino-4-(N-succinocarboxamide)-imidazole <=> 1-(5'-Phosphoribosyl)-5-amino-4-imidazolecarboxamide. 1-(5'-Phosphoribosyl)-5-amino-4-(N-succinocarboxamide)-imidazole <=> Fumarate + 1-(5'-Phosphoribosyl)-5-amino-4-imidazolecarboxamide (R04559, EC 4.3.2.2). Catalysed by adenylosuccinate lyase: M444_28555.
10) 1-(5'-Phosphoribosyl)-5-amino-4-imidazolecarboxamide => 1-(5'-Phosphoribosyl)-5-formamido-4-imidazolecarboxamide. 10-Formyltetrahydrofolate + 1-(5'-Phosphoribosyl)-5-amino-4-imidazolecarboxamide <=> Tetrahydrofolate + 1-(5'-Phosphoribosyl)-5-formamido-4-imidazolecarboxamide (R04560, EC 2.1.2.3). Catalysed by phosphoribosylaminoimidazolecarboxamide formyltransferase / IMP cyclohydrolase: purH (M444_21240).
11) 1-(5'-Phosphoribosyl)-5-formamido-4-imidazolecarboxamide <=> IMP. IMP + H2O <=> 1-(5'-Phosphoribosyl)-5-formamido-4-imidazolecarboxamide (R01127, EC 3.5.4.10). Catalysed by phosphoribosylaminoimidazolecarboxamide formyltransferase / IMP cyclohydrolase: purH.

[Purine degradation, xanthine => urea (module M00546, complete in this genome)]
1) Xanthine => Urate. Xanthine + NAD+ + H2O <=> Urate + NADH + H+ (R02103, EC 1.17.1.4). Catalysed by xanthine dehydrogenase YagR molybdenum-binding subunit: M444_35400; xanthine dehydrogenase YagS FAD-binding subunit: M444_35395; xanthine dehydrogenase YagT iron-sulfur-binding subunit: M444_35390.
2) Urate => 5-Hydroxyisourate. Urate + Oxygen + H2O <=> 5-Hydroxyisourate + Hydrogen peroxide (R02106, EC 1.7.3.3). Catalysed by urate oxidase: M444_18340, M444_27195.
3) 5-Hydroxyisourate => 5-Hydroxy-2-oxo-4-ureido-2,5-dihydro-1H-imidazole-5-carboxylate. 5-Hydroxyisourate + H2O <=> 5-Hydroxy-2-oxo-4-ureido-2,5-dihydro-1H-imidazole-5-carboxylate (R06601, EC 3.5.2.17). Catalysed by 5-hydroxyisourate hydrolase: M444_27190.
4) 5-Hydroxy-2-oxo-4-ureido-2,5-dihydro-1H-imidazole-5-carboxylate => (S)-Allantoin. 5-Hydroxy-2-oxo-4-ureido-2,5-dihydro-1H-imidazole-5-carboxylate <=> (S)-Allantoin + CO2 (R06604, EC 4.1.1.97). Catalysed by 2-oxo-4-hydroxy-4-carboxy-5-ureidoimidazoline decarboxylase: M444_27185.
5) (S)-Allantoin <=> Allantoate. (S)-Allantoin + H2O <=> Allantoate (R02425, EC 3.5.2.5). Catalysed by allantoinase: M444_27270; allantoinase: M444_03605.
6) Allantoate <=> Urea. Allantoate + H2O <=> (S)-Ureidoglycolate + Urea (R02422, EC 3.5.3.4). Catalysed by allantoicase: M444_27275.

[Adenine ribonucleotide degradation, AMP => Urate (module M00958, complete in this genome)]
1) AMP => IMP. Reaction R00181. No gene is listed for this step.
2) IMP => Inosine. IMP + H2O <=> Inosine + Orthophosphate (R01126, EC 3.1.3.5). Catalysed by 5'-nucleotidase: M444_16595, M444_30205; 5'-nucleotidase: M444_13585.
3) From the substrate of step 1: AMP => Adenosine. AMP + H2O <=> Adenosine + Orthophosphate (R00183, EC 3.1.3.5). Catalysed by 5'-nucleotidase: M444_16595, M444_30205; 5'-nucleotidase: M444_13585.
4) Adenosine => Inosine. Adenosine + H2O <=> Inosine + Ammonia (R01560, EC 3.5.4.4). Catalysed by adenosine deaminase: M444_20600, M444_21520; purine-nucleoside/S-methyl-5'-thioadenosine phosphorylase / adenosine deaminase: M444_10650.
5) Inosine <=> Hypoxanthine. Inosine + Orthophosphate <=> Hypoxanthine + alpha-D-Ribose 1-phosphate (R01863, EC 2.4.2.1). Catalysed by purine-nucleoside phosphorylase: M444_21620; purine-nucleoside/S-methyl-5'-thioadenosine phosphorylase / adenosine deaminase: M444_10650.
6) Hypoxanthine => Xanthine. Hypoxanthine + NAD+ + H2O <=> Xanthine + NADH + H+ (R01768, EC 1.17.1.4). Catalysed by xanthine dehydrogenase YagR molybdenum-binding subunit: M444_35400; xanthine dehydrogenase YagS FAD-binding subunit: M444_35395; xanthine dehydrogenase YagT iron-sulfur-binding subunit: M444_35390.
7) Xanthine => Urate. Reaction R02103 (M444_35400, M444_35395, M444_35390), as in step 1 of module M00546.

[Guanine ribonucleotide biosynthesis, IMP => GDP,GTP (module M00050, complete in this genome)]
1) IMP => Xanthosine 5'-phosphate. IMP + NAD+ + H2O <=> Xanthosine 5'-phosphate + NADH + H+ (R01130, EC 1.1.1.205). Catalysed by IMP dehydrogenase: M444_21025, M444_21030.
2) Xanthosine 5'-phosphate => GMP. ATP + Xanthosine 5'-phosphate + Ammonia <=> AMP + Diphosphate + GMP (R01230, EC 6.3.5.2). Catalysed by GMP synthase (glutamine-hydrolysing): guaA (M444_21095). Alternatively: ATP + Xanthosine 5'-phosphate + L-Glutamine + H2O <=> AMP + Diphosphate + GMP + L-Glutamate (R01231, EC 6.3.5.2). Catalysed by GMP synthase (glutamine-hydrolysing): guaA.
3) GMP <=> GDP. ATP + GMP <=> ADP + GDP (R00332, EC 2.7.4.8). Catalysed by guanylate kinase: M444_07725.
4) GDP <=> GTP. ATP + GDP <=> ADP + GTP (R00330, EC 2.7.4.6). Catalysed by nucleoside-diphosphate kinase: M444_12760, M444_19330.

[Adenine ribonucleotide biosynthesis, IMP => ADP,ATP (module M00049, complete in this genome)]
1) IMP => N6-(1,2-Dicarboxyethyl)-AMP. GTP + IMP + L-Aspartate <=> GDP + Orthophosphate + N6-(1,2-Dicarboxyethyl)-AMP (R01135, EC 6.3.4.4). Catalysed by adenylosuccinate synthase: M444_18890.
2) N6-(1,2-Dicarboxyethyl)-AMP => AMP. N6-(1,2-Dicarboxyethyl)-AMP <=> Fumarate + AMP (R01083, EC 4.3.2.2). Catalysed by adenylosuccinate lyase: M444_28555.
3) AMP <=> ADP. ATP + AMP <=> 2 ADP (R00127, EC 2.7.4.3). Catalysed by adenylate kinase: M444_20805.
4) ADP <=> ATP. ATP + NDP <=> ADP + Nucleoside triphosphate (R00331, EC 2.7.4.6). Catalysed by nucleoside-diphosphate kinase: M444_12760, M444_19330.

[Deoxyribonucleotide biosynthesis, ADP/GDP/CDP/UDP => dATP/dGTP/dCTP/dUTP (module M00053, complete in this genome)]
1) ADP => dADP. dADP + Thioredoxin disulfide + H2O <=> Thioredoxin + ADP (R02017, EC 1.17.4.1). Catalysed by ribonucleoside-diphosphate reductase alpha chain: M444_22945, M444_25625; ribonucleoside-diphosphate reductase beta chain: M444_22940.
2) dADP <=> dATP. ATP + dADP <=> ADP + dATP (R01137, EC 2.7.4.6). Catalysed by nucleoside-diphosphate kinase: M444_12760, M444_19330.
3) New starting compound: GDP => dGDP. dGDP + Thioredoxin disulfide + H2O <=> GDP + Thioredoxin (R02019, EC 1.17.4.1). Catalysed by ribonucleoside-diphosphate reductase alpha chain: M444_22945, M444_25625; ribonucleoside-diphosphate reductase beta chain: M444_22940.
4) dGDP <=> dGTP. ATP + dGDP <=> ADP + dGTP (R01857, EC 2.7.4.6). Catalysed by nucleoside-diphosphate kinase: M444_12760, M444_19330.
5) New starting compound: CDP => dCDP. dCDP + Thioredoxin disulfide + H2O <=> Thioredoxin + CDP (R02024, EC 1.17.4.1). Catalysed by ribonucleoside-diphosphate reductase alpha chain: M444_22945, M444_25625; ribonucleoside-diphosphate reductase beta chain: M444_22940.
6) dCDP => dCTP. ATP + dCDP <=> ADP + dCTP (R02326, EC 2.7.4.6). Catalysed by nucleoside-diphosphate kinase: M444_12760, M444_19330.
7) New starting compound: UDP => dUDP. dUDP + Thioredoxin disulfide + H2O <=> Thioredoxin + UDP (R02018, EC 1.17.4.1). Catalysed by ribonucleoside-diphosphate reductase alpha chain: M444_22945, M444_25625; ribonucleoside-diphosphate reductase beta chain: M444_22940.
8) dUDP => dUTP. ATP + dUDP <=> ADP + dUTP (R02331, EC 2.7.4.6). Catalysed by nucleoside-diphosphate kinase: M444_12760, M444_19330.

[Guanine ribonucleotide degradation, GMP => Urate (module M00959, complete in this genome)]
1) GMP => Guanosine. GMP + H2O <=> Guanosine + Orthophosphate (R01227, EC 3.1.3.5). Catalysed by 5'-nucleotidase: M444_16595, M444_30205; 5'-nucleotidase: M444_13585.
2) Guanosine <=> Guanine. Guanosine + Orthophosphate <=> Guanine + alpha-D-Ribose 1-phosphate (R02147, EC 2.4.2.1). Catalysed by purine-nucleoside phosphorylase: M444_21620; purine-nucleoside/S-methyl-5'-thioadenosine phosphorylase / adenosine deaminase: M444_10650.
3) Guanine => Xanthine. Guanine + H2O <=> Xanthine + Ammonia (R01676, EC 3.5.4.3). Catalysed by guanine deaminase: M444_02590.
4) Xanthine => Urate. Reaction R02103 (M444_35400, M444_35395, M444_35390), as in step 1 of module M00546.

[Further reactions]
* D-Ribose 5-phosphate => 5-Phospho-alpha-D-ribose 1-diphosphate. ATP + D-Ribose 5-phosphate <=> AMP + 5-Phospho-alpha-D-ribose 1-diphosphate (R01049, EC 2.7.6.1). Catalysed by ribose-phosphate pyrophosphokinase: M444_14695.
* 1-(5'-Phosphoribosyl)-5-amino-4-imidazolecarboxamide <=> 5-Amino-4-imidazolecarboxyamide. 1-(5'-Phosphoribosyl)-5-amino-4-imidazolecarboxamide + Diphosphate <=> 5-Amino-4-imidazolecarboxyamide + 5-Phospho-alpha-D-ribose 1-diphosphate (R04378, EC 2.4.2.7). Catalysed by adenine phosphoribosyltransferase: M444_07910.
* Hypoxanthine => IMP. IMP + Diphosphate <=> Hypoxanthine + 5-Phospho-alpha-D-ribose 1-diphosphate (R01132, EC 2.4.2.8). Catalysed by hypoxanthine phosphoribosyltransferase: M444_19480.
* Adenine <=> Deoxyadenosine. Deoxyadenosine + Orthophosphate <=> Adenine + 2-Deoxy-D-ribose 1-phosphate (R02557, EC 2.4.2.1). Catalysed by purine-nucleoside phosphorylase: M444_21620.
* dAMP <=> dADP. ATP + dAMP <=> ADP + dADP (R01547, EC 2.7.4.3). Catalysed by adenylate kinase: M444_20805.
* dAMP <=> Deoxyadenosine. dAMP + H2O <=> Deoxyadenosine + Orthophosphate (R02088, EC 3.1.3.5). Catalysed by 5'-nucleotidase: M444_16595, M444_30205; 5'-nucleotidase: M444_13585.
* Deoxyadenosine => Deoxyinosine. Deoxyadenosine + H2O <=> Deoxyinosine + Ammonia (R02556, EC 3.5.4.4). Catalysed by adenosine deaminase: M444_20600, M444_21520.
* Deoxyinosine <=> Hypoxanthine. Deoxyinosine + Orthophosphate <=> Hypoxanthine + 2-Deoxy-D-ribose 1-phosphate (R02748, EC 2.4.2.1). Catalysed by purine-nucleoside phosphorylase: M444_21620.
* AMP <=> Adenine. AMP + Diphosphate <=> Adenine + 5-Phospho-alpha-D-ribose 1-diphosphate (R00190, EC 2.4.2.7). Catalysed by adenine phosphoribosyltransferase: M444_07910.
* Adenosine <=> AMP. ATP + Adenosine <=> ADP + AMP (R00185, EC 2.7.1.20). Catalysed by adenosine kinase: M444_11030, M444_36310.
* Adenosine <=> Adenine. Adenosine + Orthophosphate <=> Adenine + alpha-D-Ribose 1-phosphate (R01561, EC 2.4.2.1). Catalysed by purine-nucleoside phosphorylase: M444_21620; purine-nucleoside/S-methyl-5'-thioadenosine phosphorylase / adenosine deaminase: M444_10650.
* Xanthine => Xanthosine 5'-phosphate. Xanthosine 5'-phosphate + Diphosphate <=> Xanthine + 5-Phospho-alpha-D-ribose 1-diphosphate (R02142, EC 2.4.2.8). Catalysed by hypoxanthine phosphoribosyltransferase: M444_19480.
* Xanthosine 5'-phosphate => Xanthosine. Xanthosine 5'-phosphate + H2O <=> Xanthosine + Orthophosphate (R02719, EC 3.1.3.5). Catalysed by 5'-nucleotidase: M444_16595, M444_30205; 5'-nucleotidase: M444_13585.
* Xanthosine <=> Xanthine. Xanthosine + Orthophosphate <=> Xanthine + alpha-D-Ribose 1-phosphate (R02297, EC 2.4.2.1). Catalysed by purine-nucleoside phosphorylase: M444_21620.
* Urea => HCO3- + Ammonia. Urea + 2 H2O <=> HCO3- + 2 Ammonia (R13420, EC 3.5.1.5). Catalysed by urease subunit alpha: M444_24375, ureC (M444_28625); urease subunit beta: M444_28620; urease subunit gamma: ureA (M444_28615); urease subunit gamma/beta: M444_24370.
* ADP => P1,P4-Bis(5'-adenosyl)tetraphosphate. ADP + ATP <=> Orthophosphate + P1,P4-Bis(5'-adenosyl)tetraphosphate (R00126, EC 2.7.7.53). Catalysed by ATP adenylyltransferase: M444_07990.
* ATP => 3',5'-Cyclic AMP. ATP <=> 3',5'-Cyclic AMP + Diphosphate (R00089, EC 4.6.1.1). Catalysed by adenylate cyclase: M444_21670.
* GMP => IMP. IMP + Ammonia + NADP+ <=> GMP + NADPH + H+ (R01134, EC 1.7.1.7). Catalysed by GMP reductase: M444_07500.
* Guanine => GMP. GMP + Diphosphate <=> Guanine + 5-Phospho-alpha-D-ribose 1-diphosphate (R01229, EC 2.4.2.8). Catalysed by hypoxanthine phosphoribosyltransferase: M444_19480.
* dGTP => dGMP. dGTP + H2O <=> dGMP + Diphosphate (R01855, EC 3.6.1.-). Catalysed by XTP/dITP diphosphohydrolase: M444_13750.
* dGMP <=> Deoxyguanosine. dGMP + H2O <=> Deoxyguanosine + Orthophosphate (R01968, EC 3.1.3.5). Catalysed by 5'-nucleotidase: M444_16595, M444_30205; 5'-nucleotidase: M444_13585.
* dGMP <=> dGDP. ATP + dGMP <=> ADP + dGDP (R02090, EC 2.7.4.8). Catalysed by guanylate kinase: M444_07725.
* N6-Succino-2-amino-2'-deoxyadenylate => dZMP. N6-Succino-2-amino-2'-deoxyadenylate <=> dZMP + Fumarate (R12851, EC 4.3.2.2). Catalysed by adenylosuccinate lyase: M444_28555.
* dZMP => dZDP. dZMP + ATP <=> dZDP + ADP (R12852, EC 2.7.4.8). Catalysed by guanylate kinase: M444_07725.
* dZDP => dZTP. dZDP + ATP <=> dZTP + ADP (R12853, EC 2.7.4.6). Catalysed by nucleoside-diphosphate kinase: M444_12760, M444_19330.
* Deoxyguanosine <=> Guanine. Deoxyguanosine + Orthophosphate <=> Guanine + 2-Deoxy-D-ribose 1-phosphate (R01969, EC 2.4.2.1). Catalysed by purine-nucleoside phosphorylase: M444_21620.
* dGTP => Deoxyguanosine. dGTP + H2O <=> Deoxyguanosine + Triphosphate (R01856, EC 3.1.5.1). Catalysed by dGTPase: M444_12230.
* GTP => Guanosine 3'-diphosphate 5'-triphosphate. ATP + GTP <=> AMP + Guanosine 3'-diphosphate 5'-triphosphate (R00429, EC 2.7.6.5). Catalysed by GTP diphosphokinase / guanosine-3',5'-bis(diphosphate) 3'-diphosphatase: M444_07905, M444_25570.
* Guanosine 3'-diphosphate 5'-triphosphate <=> Guanosine 3',5'-bis(diphosphate). Guanosine 3'-diphosphate 5'-triphosphate + H2O <=> Guanosine 3',5'-bis(diphosphate) + Orthophosphate (R03409, EC 3.6.1.11, 3.6.1.40). Catalysed by exopolyphosphatase / guanosine-5'-triphosphate,3'-diphosphate pyrophosphatase: M444_14540, M444_19820.
* Guanosine 3',5'-bis(diphosphate) <=> GDP. Guanosine 3',5'-bis(diphosphate) + H2O <=> GDP + Diphosphate (R00336, EC 3.1.7.2). Catalysed by GTP diphosphokinase / guanosine-3',5'-bis(diphosphate) 3'-diphosphatase: M444_07905, M444_25570.
* GTP => 3',5'-Cyclic GMP. GTP <=> 3',5'-Cyclic GMP + Diphosphate (R00434, EC 4.6.1.1). Catalysed by adenylate cyclase: M444_21670.
* IDP <=> ITP. ATP + IDP <=> ADP + ITP (R00722, EC 2.7.4.6). Catalysed by nucleoside-diphosphate kinase: M444_12760, M444_19330.
* ITP => IMP. ITP + H2O <=> IMP + Diphosphate (R00720, EC 3.6.1.66). Catalysed by XTP/dITP diphosphohydrolase: M444_13750.
* XTP => Xanthosine 5'-phosphate. XTP + H2O <=> Xanthosine 5'-phosphate + Diphosphate (R02720, EC 3.6.1.66). Catalysed by XTP/dITP diphosphohydrolase: M444_13750.
* dIDP <=> dITP. ATP + dIDP <=> ADP + dITP (R03530, EC 2.7.4.6). Catalysed by nucleoside-diphosphate kinase: M444_12760, M444_19330.
* dITP => 2'-Deoxyinosine 5'-phosphate. dITP + H2O <=> 2'-Deoxyinosine 5'-phosphate + Diphosphate (R03531, EC 3.6.1.66). Catalysed by XTP/dITP diphosphohydrolase: M444_13750.
* 2',3'-Cyclic AMP => 3'-AMP. 2',3'-Cyclic AMP + H2O <=> 3'-AMP (R03537, EC 3.1.4.16). Catalysed by 2',3'-cyclic-nucleotide 2'-phosphodiesterase / 3'-nucleotidase: M444_10190.
* 3'-AMP => Adenosine. 3'-AMP + H2O <=> Adenosine + Orthophosphate (R01562, EC 3.1.3.6). Catalysed by 2',3'-cyclic-nucleotide 2'-phosphodiesterase / 3'-nucleotidase: M444_10190.
* 2',3'-Cyclic GMP => Guanosine 3'-phosphate. 2',3'-Cyclic GMP + H2O <=> Guanosine 3'-phosphate (R05135, EC 3.1.4.16). Catalysed by 2',3'-cyclic-nucleotide 2'-phosphodiesterase / 3'-nucleotidase: M444_10190.
* Guanosine 3'-phosphate => Guanosine. Guanosine 3'-phosphate + H2O <=> Guanosine + Orthophosphate (R02148, EC 3.1.3.6). Catalysed by 2',3'-cyclic-nucleotide 2'-phosphodiesterase / 3'-nucleotidase: M444_10190.
* Sulfate => Adenylyl sulfate. ATP + Sulfate <=> Diphosphate + Adenylyl sulfate (R00529, EC 2.7.7.4). Catalysed by sulfate adenylyltransferase subunit 1: M444_26765; sulfate adenylyltransferase subunit 2: M444_26770.
* Adenylyl sulfate => 3'-Phosphoadenylyl sulfate. ATP + Adenylyl sulfate <=> ADP + 3'-Phosphoadenylyl sulfate (R00509, EC 2.7.1.25). Catalysed by adenylylsulfate kinase: M444_26775.
* Adenylyl sulfate => P1,P4-Bis(5'-adenosyl)tetraphosphate. Adenylyl sulfate + ATP <=> Sulfate + P1,P4-Bis(5'-adenosyl)tetraphosphate (R01618, EC 2.7.7.53). Catalysed by ATP adenylyltransferase: M444_07990.

[Compounds on the reference map, across all species]
ATP; ADP; CO2; Ammonia; AMP; GDP; Glycine; DNA; GTP; RNA; Glyoxylate; 3'-Phosphoadenylyl sulfate; Adenosine 3',5'-bisphosphate; Sulfate; L-Glutamine; ITP; Urea; IDP; D-Ribose 5-phosphate; 5-Phospho-alpha-D-ribose 1-diphosphate; IMP; dATP; GMP; Adenine; Carbamoyl phosphate; dADP; Oxalate; Adenosine; Adenylyl sulfate; Guanine; Hypoxanthine; dGTP; HCO3-; Inosine; ADP-ribose; Deoxyguanosine; dAMP; dGDP; dGMP; Urate; Xanthine; Guanosine; Allantoate; Deoxyadenosine; 3',5'-Cyclic AMP; (S)-Ureidoglycolate; alpha-D-Ribose 1-phosphate; Xanthosine 5'-phosphate; XTP; Oxalureate; 3',5'-Cyclic GMP; Guanosine 3',5'-bis(diphosphate); P1,P4-Bis(5'-adenosyl)tetraphosphate; P1,P4-Bis(5'-guanosyl) tetraphosphate; dIDP; dITP; 3'-AMP; Oxamate; Xanthosine; (S)-Ureidoglycine; (R)(-)-Allantoin; (S)-Allantoin; 2',3'-Cyclic AMP; N-Formiminoglycine; 5-Phosphoribosylamine; Aminoimidazole ribotide; Adenosine tetraphosphate; Inosine 5'-tetraphosphate; N6-(1,2-Dicarboxyethyl)-AMP; 5'-Phosphoribosylglycinamide; 5-Amino-4-imidazolecarboxyamide; 5'-Phosphoribosyl-N-formylglycinamide; P1,P4-Bis(5'-xanthosyl) tetraphosphate; Guanosine 3'-diphosphate 5'-triphosphate; 2-(Formamido)-N1-(5'-phosphoribosyl)acetamidine; 1-(5'-Phosphoribosyl)-5-amino-4-imidazolecarboxamide; 1-(5'-Phosphoribosyl)-5-formamido-4-imidazolecarboxamide; 1-(5-Phospho-D-ribosyl)-5-amino-4-imidazolecarboxylate; 1-(5'-Phosphoribosyl)-5-amino-4-(N-succinocarboxamide)-imidazole; 5-Aminoimidazole; Deoxyinosine; Urate-3-ribonucleoside; 5-Ureido-4-imidazole carboxylate; 5-Amino-4-imidazole carboxylate; Acetyl adenylate; Guanosine 3'-phosphate; 2',3'-Cyclic GMP; Imidazolone; 2'-Deoxyinosine 5'-phosphate; P1,P3-Bis(5'-adenosyl) triphosphate; 5'-Benzoylphosphoadenosine; 5'-Butyrylphosphoinosine; 5-Hydroxyisourate; 5-Hydroxy-2-oxo-4-ureido-2,5-dihydro-1H-imidazole-5-carboxylate; 5-Carboxyamino-1-(5-phospho-D-ribosyl)imidazole; N6-Succino-2-amino-2'-deoxyadenylate; dZMP; dZDP; dZTP; 8-Hydroxyadenine; 2,8-Dihydroxyadenine

[Modules complete in this genome]
* De novo purine biosynthesis, PRPP + glutamine => IMP (M00048)
* Adenine ribonucleotide biosynthesis, IMP => ADP,ATP (M00049)
* Guanine ribonucleotide biosynthesis, IMP => GDP,GTP (M00050)
* Deoxyribonucleotide biosynthesis, ADP/GDP/CDP/UDP => dATP/dGTP/dCTP/dUTP (M00053)
* PRPP biosynthesis, ribose-5P => PRPP (M00005)
* Purine degradation, xanthine => urea (M00546)
* Guanine ribonucleotide degradation, GMP => Urate (M00959)
* Adenine ribonucleotide degradation, AMP => Urate (M00958)

[Related pathways]
* Pentose phosphate pathway; Arginine biosynthesis; Alanine, aspartate and glutamate metabolism; Glycine, serine and threonine metabolism; Histidine metabolism; Glyoxylate and dicarboxylate metabolism; Thiamine metabolism; Riboflavin metabolism; Folate biosynthesis
